Pathway: Teichoic acid biosynthesis - Sphingomonas sp. LK11
KEGG pathway splk00552
Organism: Sphingomonas sp. LK11 (Prokaryotes > Bacteria > Alphaproteobacteria > Sphingomonas)
Projected from a reference pathway through KEGG orthologs, so not all of it need apply to this organism.
Class: Metabolism > Glycan biosynthesis and metabolism

Teichoic acids (TAs) are a class of cell surface glycopolymers found in the cell wall of Gram-positive bacteria. They are anionic polymers consisting of glycerol phosphate (GroP) or ribitol phosphate (RboP) repeat units linked by phosphodiester bonds. There are two types of teichoic acids: wall teichoic acid (WTA), which is attached to peptidoglycan by a disaccharide linkage unit, and lipoteichoic acid (LTA), which is attached to the plasma membrane by the Glc-DAG anchor. The repat units of both WTA and LTA may further be modified by glycosyl residues and/or D-alanine esters, generating structural variations.

## Reactions
  di-trans,poly-cis-Undecaprenyl diphosphate => di-trans,poly-cis-Undecaprenyl phosphate. di-trans,poly-cis-Undecaprenyl diphosphate + H2O <=> di-trans,poly-cis-Undecaprenyl phosphate + Orthophosphate (R05627, EC 3.6.1.27). Catalysed by undecaprenyl-diphosphatase: AV944_03270, AV944_05415, AV944_17670.

## Compounds on the reference map, across all species
UDP-N-acetyl-alpha-D-glucosamine; Choline; D-Alanine; CDP-choline; Phosphatidylglycerol; CDP-glycerol; Choline phosphate; 1,2-Diacyl-sn-glycerol; CDP-ribitol; di-trans,poly-cis-Undecaprenyl diphosphate; UDP-2-acetamido-4-dehydro-2,6-dideoxyglucose; di-trans,poly-cis-Undecaprenyl phosphate; N-Acetyl-beta-D-mannosaminyl-(1->4)-N-acetyl-alpha-D-glucosaminyl-diphospho-ditrans,octacis-undecaprenol; UDP-D-glucose; UDP-D-galactose; UDP-N-acetyl-D-glucosamine; UDP-N-acetyl-D-galactosamine; UDP-N-acetyl-D-mannosamine; beta-GlcNAc-P-undecaprenol; N-Acetyl-alpha-D-glucosaminyl-diphospho-ditrans,octacis-undecaprenol; 4-O-[(2R)-1-Glycerophospho]-N-acetyl-beta-D-mannosaminyl-(1->4)-N-acetyl-alpha-D-glucosaminyl-diphospho-ditrans,octacis-undecaprenol; PolyGroP-WTA; alpha-Glycosylated WTA; Und-PP-GlcNAc-ManNAc-GroP-RboP; PolyRboP-WTA; beta-Glycosylated WTA; (Ala)1 (Glc)1 (GlcNAc)1 (Gro)1 (ManNAc)1 (Rib-ol)2 (*)1 (P)3 (PP-Und)1; (GlcNAc)1 (Gro)2 (ManNAc)1 (P)2 (PP-Und)1; (GlcNAc)1 (Gro)2 (ManNAc)1 (Rib-ol)1 (*)1 (P)3 (PP-Und)1; alpha-O-GlcNAcylated WTA; (Ala)1 (GlcNAc)2 (Gro)2 (ManNAc)1 (Rib-ol)1 (*)1 (P)3 (PP-Und)1; beta-O-GlcNAcylated WTA; (Ala)1 (GlcNAc)2 (Gro)2 (ManNAc)1 (Rib-ol)1 (*)1 (P)3 (PP-Und)1; (GlcNAc)2 (Gro)2 (ManNAc)1 (Rib-ol)1 (*)1 (P)3 (PP-Und)1; (Ala)1 (GlcNAc)2 (Gro)2 (ManNAc)1 (Rib-ol)1 (*)1 (P)3 (PP-Und)1; (Ala)1 (Glc)1 (GlcNAc)1 (Gro)2 (ManNAc)1 (*)1 (P)2 (PP-Und)1; beta-Glc-DAG; Glc2-DAG; GroP-Glc2DAG; Polyglycerolphosphate lipoteichoic acid; (DAG)1 (Glc)2 (GlcNAc)1 (Gro)2 (*)1 (P)2; (Ala)1 (DAG)1 (Glc)2 (GlcNAc)1 (Gro)2 (*)1 (P)2; alpha-Glc-DAG; GalGlc-DAG; GroP-Gal-Glc-DAG; Polyglycerolphosphate lipoteichoic acid; Und-P-Gal; (DAG)1 (Gal)2 (Glc)1 (Gro)2 (*)1 (P)2; (Ala)1 (DAG)1 (Gal)2 (Glc)1 (Gro)2 (*)1 (P)2; UDP-AATGal; (FucNAc4N)1 (PP-Und)1; (FucNAc4N)1 (Glc)1 (PP-Und)1; (FucNAc4N)1 (Glc)1 (Rib-ol)1 (P)1 (PP-Und)1; (FucNAc4N)1 (GalNAc)1 (Glc)1 (Rib-ol)1 (P)1 (PP-Und)1; (FucNAc4N)1 (GalNAc)2 (Glc)1 (Rib-ol)1 (P)1 (PP-Und)1; (Cho)1 (FucNAc4N)1 (GalNAc)2 (Glc)1 (Rib-ol)1 (P)2 (PP-Und)1; (Cho)2 (FucNAc4N)1 (GalNAc)2 (Glc)1 (Rib-ol)1 (P)3 (PP-Und)1; (Cho)4 (FucNAc4N)2 (GalNAc)4 (Glc)2 (Rib-ol)2 (*)1 (P)6 (PP-Und)1; (Cho)4 (DAG)1 (FucNAc4N)2 (GalNAc)4 (Glc)3 (Rib-ol)2 (*)1 (P)6

## Related pathways
  Glycerolipid metabolism; Terpenoid backbone biosynthesis
